One subsystem of yHMPu5000034710_Kluyveromyces_dobzhanskii (Yeast-Species-GEMs, models), a genome-scale metabolic model of The Consensus Genome-Scale Metabolic Model of Yeast: 20 reactions and 25 genes.

1. D-fructose 1-phosphate D-glyceraldehyde-3-phosphate-lyase, EC 4.1.2.13
   D-fructose 1-phosphate <-> D-glyceraldehyde + dihydroxyacetone phosphate  (cytoplasm)
   Genes: FBA1

2. fructose-bisphosphate aldolase, EC 4.1.2.13
   D-fructose 1,6-bisphosphate <-> dihydroxyacetone phosphate + glyceraldehyde 3-phosphate  (cytoplasm)
   Genes: FBA1

3. sedoheptulose 1,7-bisphosphate D-glyceraldehyde-3-phosphate-lyase, EC 4.1.2.13
   sedoheptulose 1,7-bisphosphate <-> D-erythrose 4-phosphate + dihydroxyacetone phosphate  (cytoplasm)
   Genes: FBA1

4. transaldolase, EC 2.2.1.2
   glyceraldehyde 3-phosphate + sedoheptulose 7-phosphate <-> D-erythrose 4-phosphate + D-fructose 6-phosphate  (cytoplasm)
   Genes: NQM1 or TAL1

5. transketolase 2, EC 2.2.1.1
   D-erythrose 4-phosphate + D-xylulose 5-phosphate <-> D-fructose 6-phosphate + glyceraldehyde 3-phosphate  (cytoplasm)
   Genes: TKL2 or TKL1

6. glucose-6-phosphate isomerase, EC 5.3.1.9
   D-glucose 6-phosphate <-> D-fructose 6-phosphate  (cytoplasm)
   Genes: PGI1

7. phosphofructokinase, EC 2.7.1.11
   ATP + D-fructose 6-phosphate -> ADP + D-fructose 1,6-bisphosphate + H+  (cytoplasm)
   Genes: PFK2 or (PFK1 and PFK2)

8. fructose-bisphosphatase, EC 3.1.3.11
   D-fructose 1,6-bisphosphate + H2O -> D-fructose 6-phosphate + phosphate  (cytoplasm)
   Genes: FBP1

9. transketolase 1, EC 2.2.1.1
   D-xylulose 5-phosphate + ribose-5-phosphate <-> glyceraldehyde 3-phosphate + sedoheptulose 7-phosphate  (cytoplasm)
   Genes: TKL2 or TKL1

10. phosphofructokinase (s7p), EC 2.7.1.11
   ATP + sedoheptulose 7-phosphate -> ADP + H+ + sedoheptulose 1,7-bisphosphate  (cytoplasm)
   Genes: PFK2 or (PFK1 and PFK2)

11. deoxyribokinase, EC 2.7.1.15
   2-deoxy-D-ribose + ATP -> 2-deoxy-D-ribose 5-phosphate + ADP + H+  (cytoplasm)
   Genes: RBK1

12. glucose 6-phosphate dehydrogenase, EC 1.1.1.49
   D-glucose 6-phosphate + NADP(+) -> 6-O-phosphono-D-glucono-1,5-lactone + H+ + NADPH  (cytoplasm)
   Genes: ZWF1

13. 6-phosphogluconolactonase, EC 3.1.1.31
   6-O-phosphono-D-glucono-1,5-lactone + H2O -> 6-phospho-D-gluconate + H+  (cytoplasm)
   Genes: SOL4 or SOL3

14. phosphogluconate dehydrogenase, EC 1.1.1.44
   6-phospho-D-gluconate + NADP(+) -> CO2 + D-ribulose 5-phosphate + NADPH  (cytoplasm)
   Genes: GND2 or GND1

15. ribose-5-phosphate isomerase, EC 5.3.1.6
   D-ribulose 5-phosphate <-> ribose-5-phosphate  (cytoplasm)
   Genes: RKI1

16. phosphopentomutase, EC 5.4.2.2, 5.4.2.7
   alpha-D-ribose 1-phosphate(2-) <-> ribose-5-phosphate  (cytoplasm)
   Genes: PGM1 or PGM2 or PRM15

17. phosphoribosylpyrophosphate synthetase, EC 2.7.6.1
   ATP + ribose-5-phosphate -> AMP + H+ + PRPP  (cytoplasm)
   Genes: (PRS1 and PRS2) or (PRS1 and PRS3) or (PRS1 and PRS4) or (PRS2 and PRS5) or (PRS4 and PRS5)

18. ribulose 5-phosphate 3-epimerase, EC 5.1.3.1
   D-ribulose 5-phosphate <-> D-xylulose 5-phosphate  (cytoplasm)
   Genes: RPE1

19. phosphoglucomutase, EC 5.4.2.2
   D-glucose 6-phosphate <-> D-glucose 1-phosphate  (cytoplasm)
   Genes: PGM2 or PGM1

20. ribokinase, EC 2.7.1.15
   ATP + D-ribose -> ADP + H+ + ribose-5-phosphate  (cytoplasm)
   Genes: RBK1

Subsystem: Pentose phosphate pathway